One subsystem of AGORA 1.03 Streptococcus anginosus 1_2_62CV, a genome-scale metabolic model of Streptococcus anginosus 1_2_62CV: 9 reactions and 7 genes.

reaction | equation | compartment | EC | gene rule | PMID
L-2-amino-3-oxobutanoate decarboxylation (spontaneous) | L-2-amino-3-oxobutanoic acid + H+ -> ammonioacetone + CO2 | cytosol | 1.1.1.381 | - | -
aspartate kinase, irreversible | L-aspartate(1-) + ATP -> 4-Phospho-L-aspartate + ADP | cytosol | - | 742820.3.peg.1149 | -
aspartate-semialdehyde dehydrogenase | L-Aspartate 4-semialdehyde + NADP+ + phosphate <-> 4-Phospho-L-aspartate + H+ + NADPH | cytosol | 1.2.1.11 | 742820.3.peg.335 | -
homoserine dehydrogenase (NADH) | L-homoserine + NAD+ <-> L-Aspartate 4-semialdehyde + H+ + NADH | cytosol | - | 742820.3.peg.363 | -
homoserine dehydrogenase (NADPH) | L-homoserine + NADP+ <-> L-Aspartate 4-semialdehyde + H+ + NADPH | cytosol | 1.1.1.3 | 742820.3.peg.363 | -
homoserine kinase | ATP + L-homoserine -> ADP + H+ + O-phosphonato-L-homoserine(2-) | cytosol | 2.7.1.39 | 742820.3.peg.364 | -
Threonine Synthase | H2O + O-phosphonato-L-homoserine(2-) -> phosphate + L-threonine | cytosol | 4.2.3.1 | 742820.3.peg.1783 | -
Phosphoserine Phosphatase (L-Serine) | H2O + O-Phospho-L-serine -> phosphate + L-serine | cytosol | 3.1.3.3 | 742820.3.peg.702 | -
Glycine Hydroxymethyltransferase, Reversible | L-serine + 5,6,7,8-Tetrahydrofolate <-> Glycine + H2O + 5,10-Methylenetetrahydrofolate | cytosol | 2.1.2.1 | 742820.3.peg.496 | -

Genes: 742820.3.peg.335, 742820.3.peg.1149, 742820.3.peg.496, 742820.3.peg.363, 742820.3.peg.364, 742820.3.peg.702, 742820.3.peg.1783

Subsystem: Glycine, serine, alanine, and threonine metabolism